# Microbial metabolism in diverse environments - Microchaete diplosiphon (part 1 of 2)
KEGG pathway mdp01120
Organism: Microchaete diplosiphon (Prokaryotes > Bacteria > Cyanobacteriota > Microchaete)
Genes are placed on KEGG's reference pathway by orthology. The organism may not use every step.
Only part of this genome's gene assignments is listed here.
Class: Pathway map

Reductive pentose phosphate cycle (Calvin cycle) (module M00165, complete in this genome):
1) CO2 + D-Ribulose 1,5-bisphosphate <=> 3-Phospho-D-glycerate. D-Ribulose 1,5-bisphosphate + CO2 + H2O <=> 2 3-Phospho-D-glycerate (R00024, EC 4.1.1.39). Catalysed by ribulose-bisphosphate carboxylase large chain: rbcL (NIES3275_59400); ribulose-bisphosphate carboxylase small chain: NIES3275_59380.
2) 3-Phospho-D-glycerate <=> 3-Phospho-D-glyceroyl phosphate. ATP + 3-Phospho-D-glycerate <=> ADP + 3-Phospho-D-glyceroyl phosphate (R01512, EC 2.7.2.3). Catalysed by phosphoglycerate kinase: NIES3275_35470.
3) 3-Phospho-D-glyceroyl phosphate <=> D-Glyceraldehyde 3-phosphate. D-Glyceraldehyde 3-phosphate + Orthophosphate + NAD+ <=> 3-Phospho-D-glyceroyl phosphate + NADH + H+ (R01061, EC 1.2.1.12, 1.2.1.59). Catalysed by glyceraldehyde 3-phosphate dehydrogenase (phosphorylating): NIES3275_45170; glyceraldehyde-3-phosphate dehydrogenase (NAD(P)+) (phosphorylating): NIES3275_27100. Alternatively: D-Glyceraldehyde 3-phosphate + Orthophosphate + NADP+ <=> 3-Phospho-D-glyceroyl phosphate + NADPH + H+ (R01063, EC 1.2.1.59). Catalysed by glyceraldehyde-3-phosphate dehydrogenase (NAD(P)+) (phosphorylating): NIES3275_27100.
4) D-Glyceraldehyde 3-phosphate <=> Glycerone phosphate (R01015, EC 5.3.1.1). Catalysed by triosephosphate isomerase (TIM): NIES3275_54720.
5) D-Glyceraldehyde 3-phosphate + Glycerone phosphate <=> D-Fructose 1,6-bisphosphate. D-Fructose 1,6-bisphosphate <=> Glycerone phosphate + D-Glyceraldehyde 3-phosphate (R01068, EC 4.1.2.13). Catalysed by fructose-bisphosphate aldolase, class II: NIES3275_19080; fructose-bisphosphate aldolase, class I: NIES3275_02870.
6) D-Fructose 1,6-bisphosphate <=> D-Fructose 6-phosphate. D-Fructose 1,6-bisphosphate + H2O <=> D-Fructose 6-phosphate + Orthophosphate (R00762, EC 3.1.3.11). Catalysed by fructose-1,6-bisphosphatase I: NIES3275_43220; fructose-1,6-bisphosphatase II / sedoheptulose-1,7-bisphosphatase: NIES3275_43310.
7) D-Fructose 6-phosphate + D-Glyceraldehyde 3-phosphate <=> D-Erythrose 4-phosphate + D-Xylulose 5-phosphate (R01067, EC 2.2.1.1). Catalysed by transketolase: NIES3275_08020.
8) D-Erythrose 4-phosphate + Glycerone phosphate <=> Sedoheptulose 1,7-bisphosphate. Sedoheptulose 1,7-bisphosphate <=> Glycerone phosphate + D-Erythrose 4-phosphate (R01829, EC 4.1.2.13). Catalysed by fructose-bisphosphate aldolase, class II: NIES3275_19080; fructose-bisphosphate aldolase, class I: NIES3275_02870.
9) From the product of step 7: D-Erythrose 4-phosphate + D-Fructose 6-phosphate <=> Sedoheptulose 7-phosphate + D-Glyceraldehyde 3-phosphate. Sedoheptulose 7-phosphate + D-Glyceraldehyde 3-phosphate <=> D-Erythrose 4-phosphate + D-Fructose 6-phosphate (R08575, EC 2.2.1.2). Catalysed by transaldolase: NIES3275_43210, NIES3275_45140, NIES3275_74910.
10) From the product of step 8: Sedoheptulose 1,7-bisphosphate <=> Sedoheptulose 7-phosphate. Sedoheptulose 1,7-bisphosphate + H2O <=> Sedoheptulose 7-phosphate + Orthophosphate (R01845, EC 3.1.3.11, 3.1.3.37). Catalysed by fructose-1,6-bisphosphatase II / sedoheptulose-1,7-bisphosphatase: NIES3275_43310.
11) Sedoheptulose 7-phosphate + D-Glyceraldehyde 3-phosphate <=> D-Ribose 5-phosphate + D-Xylulose 5-phosphate (R01641, EC 2.2.1.1). Catalysed by transketolase: NIES3275_08020.
12) D-Ribose 5-phosphate <=> D-Ribulose 5-phosphate (R01056, EC 5.3.1.6). Catalysed by ribose 5-phosphate isomerase A: NIES3275_41580.
13) From the product of step 11: D-Xylulose 5-phosphate <=> D-Ribulose 5-phosphate. D-Ribulose 5-phosphate <=> D-Xylulose 5-phosphate (R01529, EC 5.1.3.1). Catalysed by ribulose-phosphate 3-epimerase: NIES3275_28840.
14) D-Ribulose 5-phosphate <=> D-Ribulose 1,5-bisphosphate. ATP + D-Ribulose 5-phosphate <=> ADP + D-Ribulose 1,5-bisphosphate (R01523, EC 2.7.1.19). Catalysed by phosphoribulokinase: NIES3275_44980, NIES3275_49550.

Pentose phosphate pathway (Pentose phosphate cycle) (module M00004, complete in this genome):
1) beta-D-Glucose 6-phosphate <=> D-Glucono-1,5-lactone 6-phosphate. beta-D-Glucose 6-phosphate + NADP+ <=> D-Glucono-1,5-lactone 6-phosphate + NADPH + H+ (R02736, EC 1.1.1.363, 1.1.1.49). Catalysed by glucose-6-phosphate 1-dehydrogenase: NIES3275_13280, zwf (NIES3275_43200). Alternatively: beta-D-Glucose 6-phosphate + NAD+ <=> D-Glucono-1,5-lactone 6-phosphate + NADH + H+ (R10907, EC 1.1.1.363). Catalysed by glucose-6-phosphate 1-dehydrogenase: NIES3275_13280, zwf.
2) D-Glucono-1,5-lactone 6-phosphate <=> 6-Phospho-D-gluconate. D-Glucono-1,5-lactone 6-phosphate + H2O <=> 6-Phospho-D-gluconate (R02035, EC 3.1.1.31). Catalysed by 6-phosphogluconolactonase: NIES3275_64660.
3) 6-Phospho-D-gluconate <=> D-Ribulose 5-phosphate. 6-Phospho-D-gluconate + NADP+ <=> D-Ribulose 5-phosphate + CO2 + NADPH + H+ (R01528, EC 1.1.1.44). Catalysed by 6-phosphogluconate dehydrogenase: NIES3275_36280. Alternatively: 6-Phospho-D-gluconate + NAD+ <=> D-Ribulose 5-phosphate + CO2 + NADH + H+ (R10221, EC 1.1.1.343). Catalysed by 6-phosphogluconate dehydrogenase: NIES3275_36280.
4) D-Ribulose 5-phosphate <=> D-Xylulose 5-phosphate. Reaction R01529 (NIES3275_28840), as in step 13 of module M00165.
5) From the product of step 3: D-Ribulose 5-phosphate <=> D-Ribose 5-phosphate. Reaction R01056 (NIES3275_41580), as in step 12 of module M00165.
6) D-Ribose 5-phosphate + D-Xylulose 5-phosphate <=> Sedoheptulose 7-phosphate + D-Glyceraldehyde 3-phosphate. Reaction R01641 (NIES3275_08020), as in step 11 of module M00165.
7) Sedoheptulose 7-phosphate + D-Glyceraldehyde 3-phosphate <=> D-Erythrose 4-phosphate + D-Fructose 6-phosphate. Reaction R08575 (NIES3275_43210, NIES3275_45140, NIES3275_74910), as in step 9 of module M00165.
8) D-Erythrose 4-phosphate + D-Xylulose 5-phosphate <=> D-Fructose 6-phosphate + D-Glyceraldehyde 3-phosphate. Reaction R01067 (NIES3275_08020), as in step 7 of module M00165.
9) D-Fructose 6-phosphate <=> alpha-D-Glucose 6-phosphate. alpha-D-Glucose 6-phosphate <=> D-Fructose 6-phosphate (R13199, EC 5.3.1.9). Catalysed by glucose-6-phosphate isomerase: NIES3275_43410.
10) alpha-D-Glucose 6-phosphate <=> beta-D-Glucose 6-phosphate (R02739, EC 5.3.1.9). Catalysed by glucose-6-phosphate isomerase: NIES3275_43410.

Assimilatory sulfate reduction, sulfate => H2S (module M00176, complete in this genome):
1) Sulfate <=> Adenylyl sulfate. ATP + Sulfate <=> Diphosphate + Adenylyl sulfate (R00529, EC 2.7.7.4). Catalysed by sulfate adenylyltransferase: sat (NIES3275_02040).
2) Adenylyl sulfate <=> 3'-Phosphoadenylyl sulfate. ATP + Adenylyl sulfate <=> ADP + 3'-Phosphoadenylyl sulfate (R00509, EC 2.7.1.25). Catalysed by adenylylsulfate kinase: NIES3275_76920.
3) 3'-Phosphoadenylyl sulfate <=> Sulfite. Thioredoxin + 3'-Phosphoadenylyl sulfate <=> Thioredoxin disulfide + Sulfite + Adenosine 3',5'-bisphosphate (R02021, EC 1.8.4.8). Catalysed by phosphoadenosine phosphosulfate reductase: NIES3275_00300.
4) Sulfite <=> Hydrogen sulfide. Hydrogen sulfide + 6 Oxidized ferredoxin + 3 H2O <=> Sulfite + 6 Reduced ferredoxin + 6 H+ (R00859, EC 1.8.7.1). Catalysed by sulfite reductase (ferredoxin): NIES3275_52670.

Assimilatory nitrate reduction, nitrate => ammonia (module M00531, complete in this genome):
1) Nitrate <=> Nitrite. Nitrite + H2O + 2 Oxidized ferredoxin <=> Nitrate + 2 Reduced ferredoxin (R00791, EC 1.7.7.2). Catalysed by ferredoxin-nitrate reductase: NIES3275_56290.
2) Nitrite <=> Ammonia. Ammonia + 2 H2O + 6 Oxidized ferredoxin <=> Nitrite + 6 Reduced ferredoxin + 6 H+ (R00790, EC 1.7.7.1). Catalysed by ferredoxin-nitrite reductase: NIES3275_13950, nirA (NIES3275_56230).

CAM (Crassulacean acid metabolism), dark (module M00168, complete in this genome):
1) Phosphoenolpyruvate + CO2 <=> Oxaloacetate. Orthophosphate + Oxaloacetate <=> H2O + Phosphoenolpyruvate + CO2 (R00345, EC 4.1.1.31). Catalysed by phosphoenolpyruvate carboxylase: NIES3275_30500.
2) Oxaloacetate <=> (S)-Malate. (S)-Malate + NAD+ <=> Oxaloacetate + NADH + H+ (R00342, EC 1.1.1.37). Catalysed by malate dehydrogenase: NIES3275_43120.

Reductive citrate cycle (Arnon-Buchanan cycle) (module M00173, partly present):
1) Acetyl-CoA <=> Pyruvate. 2 Reduced ferredoxin + Acetyl-CoA + CO2 + 2 H+ <=> 2 Oxidized ferredoxin + Pyruvate + CoA (R01196, EC 1.2.7.1). Catalysed by pyruvate-ferredoxin/flavodoxin oxidoreductase: NIES3275_21160, NIES3275_51470. Alternatively: Pyruvate + CoA + Oxidized flavodoxin <=> Acetyl-CoA + CO2 + Reduced flavodoxin (R10866, EC 1.2.8.1). Catalysed by pyruvate-ferredoxin/flavodoxin oxidoreductase: NIES3275_21160, NIES3275_51470.
2) Pyruvate <=> Phosphoenolpyruvate. ATP + Pyruvate + H2O <=> AMP + Phosphoenolpyruvate + Orthophosphate (R00199, EC 2.7.9.2). Catalysed by pyruvate, water dikinase: NIES3275_00580, NIES3275_49060, NIES3275_62840, NIES3275_64360.
3) Phosphoenolpyruvate <=> Oxaloacetate. Reaction R00345 (NIES3275_30500), as in step 1 of module M00168.
4) Oxaloacetate <=> (S)-Malate. Reaction R00342 (NIES3275_43120), as in step 2 of module M00168.
5) (S)-Malate <=> Fumarate. Reaction R01082.
6) Fumarate <=> Succinate. Quinone + Succinate <=> Hydroquinone + Fumarate (R02164, EC 1.3.5.1). Catalysed by succinate dehydrogenase flavoprotein subunit: NIES3275_54560; succinate dehydrogenase iron-sulfur subunit: NIES3275_05420.
7) Succinate <=> Succinyl-CoA. ATP + Succinate + CoA <=> ADP + Orthophosphate + Succinyl-CoA (R00405, EC 6.2.1.5). Catalysed by succinyl-CoA synthetase alpha subunit: NIES3275_23120; succinyl-CoA synthetase beta subunit: NIES3275_23110.
8) Succinyl-CoA <=> 2-Oxoglutarate. Reaction R01197.
9) 2-Oxoglutarate <=> Isocitrate. Isocitrate + NADP+ <=> 2-Oxoglutarate + CO2 + NADPH + H+ (R00267, EC 1.1.1.42). Catalysed by isocitrate dehydrogenase: icd (NIES3275_49450).
10) Isocitrate <=> cis-Aconitate. Isocitrate <=> cis-Aconitate + H2O (R01900, EC 4.2.1.3). Catalysed by aconitate hydratase 2 / 2-methylisocitrate dehydratase: NIES3275_00420.
11) cis-Aconitate <=> Citrate. Citrate <=> cis-Aconitate + H2O (R01325, EC 4.2.1.3). Catalysed by aconitate hydratase 2 / 2-methylisocitrate dehydratase: NIES3275_00420.
12) Citrate <=> (3S)-Citryl-CoA. Reaction R01322.
13) (3S)-Citryl-CoA <=> Oxaloacetate + Acetyl-CoA. Reaction R00354.

Formaldehyde assimilation, serine pathway (module M00346, partly present):
1) Glycine <=> L-Serine. 5,10-Methylenetetrahydrofolate + Glycine + H2O <=> Tetrahydrofolate + L-Serine (R00945, EC 2.1.2.1). Catalysed by glycine hydroxymethyltransferase: NIES3275_62490.
2) L-Serine <=> Hydroxypyruvate. L-Serine + Glyoxylate <=> Hydroxypyruvate + Glycine (R00588, EC 2.6.1.45). Catalysed by alanine-glyoxylate transaminase / serine-glyoxylate transaminase / serine-pyruvate transaminase: NIES3275_01560.
3) Hydroxypyruvate <=> D-Glycerate. D-Glycerate + NAD+ <=> Hydroxypyruvate + NADH + H+ (R01388, EC 1.1.1.26). Catalysed by glyoxylate reductase: NIES3275_20770.
4) D-Glycerate <=> 2-Phospho-D-glycerate. Reaction R08572.
5) 2-Phospho-D-glycerate <=> Phosphoenolpyruvate. 2-Phospho-D-glycerate <=> Phosphoenolpyruvate + H2O (R00658, EC 4.2.1.11). Catalysed by enolase 1/2/3: NIES3275_50670.
6) Phosphoenolpyruvate <=> Oxaloacetate. Reaction R00345 (NIES3275_30500), as in step 1 of module M00168.
7) Oxaloacetate <=> (S)-Malate. Reaction R00342 (NIES3275_43120), as in step 2 of module M00168.
8) (S)-Malate <=> L-Malyl-CoA. Reaction R01256.
9) L-Malyl-CoA <=> Glyoxylate. Reaction R00473.
10) Glyoxylate <=> Glycine. Reaction R00588 (NIES3275_01560), as in step 2 of module M00346.

Further reactions:
Acetyl-CoA <=> Malonyl-CoA. ATP + Acetyl-CoA + HCO3- <=> ADP + Orthophosphate + Malonyl-CoA (R00742, EC 6.4.1.2). Catalysed by acetyl-CoA carboxylase, biotin carboxylase subunit: NIES3275_05360; acetyl-CoA carboxylase carboxyl transferase subunit alpha: NIES3275_62180; acetyl-CoA carboxylase carboxyl transferase subunit beta: NIES3275_68980.
2-Hydroxymuconate <=> gamma-Oxalocrotonate (R03966, EC 5.3.2.6). Catalysed by 4-oxalocrotonate tautomerase: NIES3275_10210.
2-Hydroxy-5-methyl-cis,cis-muconate <=> 2-Oxo-5-methyl-cis-muconate (R05389, EC 5.3.2.6). Catalysed by 4-oxalocrotonate tautomerase: NIES3275_10210.
Oxaloacetate + Acetyl-CoA <=> Citrate. Citrate + CoA <=> Acetyl-CoA + H2O + Oxaloacetate (R00351, EC 2.3.3.5). Catalysed by 2-methylcitrate synthase: gltA (NIES3275_30730).
Isocitrate <=> Oxalosuccinate. Isocitrate + NADP+ <=> Oxalosuccinate + NADPH + H+ (R01899, EC 1.1.1.42). Catalysed by isocitrate dehydrogenase: icd.
Oxalosuccinate <=> 2-Oxoglutarate. Oxalosuccinate <=> 2-Oxoglutarate + CO2 (R00268, EC 1.1.1.42). Catalysed by isocitrate dehydrogenase: icd.
2-Oxoglutarate <=> L-Glutamate. L-Glutamate + NADP+ + H2O <=> 2-Oxoglutarate + Ammonia + NADPH + H+ (R00248, EC 1.4.1.3). Catalysed by glutamate dehydrogenase (NAD(P)+): NIES3275_65280.
5-Oxopentanoate <=> Glutarate. 5-Oxopentanoate + NAD+ + H2O <=> Glutarate + NADH + H+ (R02401, EC 1.2.1.20). Catalysed by succinate-semialdehyde dehydrogenase / glutarate-semialdehyde dehydrogenase: NIES3275_47190.
(S)-2-Hydroxyglutarate <=> 2-Oxoglutarate. (S)-2-Hydroxyglutarate + Quinone <=> 2-Oxoglutarate + Hydroquinone (R12217, EC 1.1.5.13). Catalysed by (S)-2-hydroxyglutarate dehydrogenase: NIES3275_43540.
Acetate <=> Acetyl phosphate. ATP + Acetate <=> ADP + Acetyl phosphate (R00315, EC 2.7.2.1). Catalysed by acetate kinase: NIES3275_20310.
Acetate <=> Acetyl-CoA. ATP + Acetate + CoA <=> AMP + Diphosphate + Acetyl-CoA (R00235, EC 6.2.1.1). Catalysed by acetyl-CoA synthetase: NIES3275_64550.
10-Formyltetrahydrofolate <=> 5,10-Methenyltetrahydrofolate. 5,10-Methenyltetrahydrofolate + H2O <=> 10-Formyltetrahydrofolate + H+ (R01655, EC 3.5.4.9). Catalysed by methylenetetrahydrofolate dehydrogenase (NADP+) / methenyltetrahydrofolate cyclohydrolase: NIES3275_16950.
5,10-Methenyltetrahydrofolate <=> 5,10-Methylenetetrahydrofolate. 5,10-Methylenetetrahydrofolate + NADP+ <=> 5,10-Methenyltetrahydrofolate + NADPH (R01220, EC 1.5.1.5). Catalysed by methylenetetrahydrofolate dehydrogenase (NADP+) / methenyltetrahydrofolate cyclohydrolase: NIES3275_16950.
5,10-Methylenetetrahydrofolate <=> 5-Methyltetrahydrofolate. 5-Methyltetrahydrofolate + NAD+ <=> 5,10-Methylenetetrahydrofolate + NADH + H+ (R07168, EC 1.5.1.54). Catalysed by methylenetetrahydrofolate reductase (NADH): NIES3275_03330.
5-Amino-6-(1-D-ribitylamino)uracil <=> 5-Amino-5-(4-hydroxybenzyl)-6-(D-ribitylimino)-5,6-dihydrouracil. 5-Amino-6-(1-D-ribitylamino)uracil + L-Tyrosine + S-Adenosyl-L-methionine <=> 5-Amino-5-(4-hydroxybenzyl)-6-(D-ribitylimino)-5,6-dihydrouracil + Iminoglycine + L-Methionine + 5'-Deoxyadenosine (R12161, EC 2.5.1.147). Catalysed by 5-amino-6-(D-ribitylamino)uracil---L-tyrosine 4-hydroxyphenyl transferase: NIES3275_61510.
5-Amino-5-(4-hydroxybenzyl)-6-(D-ribitylimino)-5,6-dihydrouracil <=> 7,8-Didemethyl-8-hydroxy-5-deazariboflavin. 5-Amino-5-(4-hydroxybenzyl)-6-(D-ribitylimino)-5,6-dihydrouracil + S-Adenosyl-L-methionine <=> 7,8-Didemethyl-8-hydroxy-5-deazariboflavin + Ammonia + L-Methionine + 5'-Deoxyadenosine (R12162, EC 4.3.1.32). Catalysed by 7,8-didemethyl-8-hydroxy-5-deazariboflavin synthase: NIES3275_44620.
(2R)-O-Phospho-3-sulfolactate <=> (2R)-3-Sulfolactate. (2R)-O-Phospho-3-sulfolactate + H2O <=> (2R)-3-Sulfolactate + Orthophosphate (R05789, EC 3.1.3.71). Catalysed by 2-phosphosulfolactate phosphatase: NIES3275_13210, NIES3275_68260.
(2R)-3-Sulfolactate <=> 3-Sulfopyruvate. (2R)-3-Sulfolactate + NAD+ <=> 3-Sulfopyruvate + NADH + H+ (R07136, EC 1.1.1.37). Catalysed by malate dehydrogenase: NIES3275_43120.
L-Aspartate <=> 4-Phospho-L-aspartate. ATP + L-Aspartate <=> ADP + 4-Phospho-L-aspartate (R00480, EC 2.7.2.4). Catalysed by aspartate kinase: NIES3275_68200.
4-Phospho-L-aspartate <=> L-Aspartate 4-semialdehyde. L-Aspartate 4-semialdehyde + Orthophosphate + NADP+ <=> 4-Phospho-L-aspartate + NADPH + H+ (R02291, EC 1.2.1.11). Catalysed by aspartate-semialdehyde dehydrogenase: NIES3275_29440.
D-Galacturonate <=> D-Tagaturonate (R01983, EC 5.3.1.12). Catalysed by glucuronate isomerase: NIES3275_03040.
2-Dehydro-3-deoxy-6-phospho-D-gluconate <=> Pyruvate + D-Glyceraldehyde 3-phosphate. 2-Dehydro-3-deoxy-6-phospho-D-gluconate <=> D-Glyceraldehyde 3-phosphate + Pyruvate (R05605, EC 4.1.2.14). Catalysed by 2-dehydro-3-deoxyphosphogluconate aldolase / (4S)-4-hydroxy-2-oxoglutarate aldolase: NIES3275_11430.
3-Oxopropanoate <=> Acetyl-CoA. 3-Oxopropanoate + CoA + NAD+ <=> Acetyl-CoA + CO2 + NADH + H+ (R00705, EC 1.2.1.18, 1.2.1.27). Catalysed by malonate-semialdehyde dehydrogenase (acetylating) / methylmalonate-semialdehyde dehydrogenase: NIES3275_24400.
3-Oxopropanoate <=> Acetyl-CoA. 3-Oxopropanoate + CoA + NADP+ <=> Acetyl-CoA + CO2 + NADPH + H+ (R00706, EC 1.2.1.18). Catalysed by malonate-semialdehyde dehydrogenase (acetylating) / methylmalonate-semialdehyde dehydrogenase: NIES3275_24400.
D-Fructose 6-phosphate <=> D-Fructose 1,6-bisphosphate. ATP + D-Fructose 6-phosphate <=> ADP + D-Fructose 1,6-bisphosphate (R00756, EC 2.7.1.11). Catalysed by ATP-dependent phosphofructokinase / diphosphate-dependent phosphofructokinase: NIES3275_01070, NIES3275_74660.
(Z)-But-2-ene-1,2,3-tricarboxylate <=> (2S,3R)-3-Hydroxybutane-1,2,3-tricarboxylate. (2S,3R)-3-Hydroxybutane-1,2,3-tricarboxylate <=> (Z)-But-2-ene-1,2,3-tricarboxylate + H2O (R04425, EC 4.2.1.99). Catalysed by aconitate hydratase 2 / 2-methylisocitrate dehydratase: NIES3275_00420.
Acetaldehyde <=> Acetate. Acetaldehyde + NAD+ + H2O <=> Acetate + NADH + H+ (R00710, EC 1.2.1.3). Catalysed by aldehyde dehydrogenase (NAD+): NIES3275_29570.
Acetylene <=> Ethylene. Acetylene + Reduced ferredoxin + 2 H+ + ATP + H2O <=> Ethylene + Oxidized ferredoxin + ADP + Orthophosphate (R05496, EC 1.18.6.1). Catalysed by nitrogenase molybdenum-iron protein beta chain: NIES3275_28350.
Glycolate <=> Glyoxylate. Glycolate + Oxygen <=> Glyoxylate + Hydrogen peroxide (R00475, EC 1.1.3.15). Catalysed by glycolate dehydrogenase FAD-linked subunit: NIES3275_46590; glycolate dehydrogenase FAD-binding subunit: NIES3275_74970; glycolate dehydrogenase iron-sulfur subunit: NIES3275_74980.
Glycolate <=> Glyoxylate. Glycolate + Acceptor <=> Glyoxylate + Reduced acceptor (R00476, EC 1.1.99.14). Catalysed by glycolate dehydrogenase FAD-linked subunit: NIES3275_46590; glycolate dehydrogenase FAD-binding subunit: NIES3275_74970; glycolate dehydrogenase iron-sulfur subunit: NIES3275_74980.
Glycolate <=> Glyoxylate. Glycolate + NAD+ <=> Glyoxylate + NADH + H+ (R00717, EC 1.1.1.26). Catalysed by glyoxylate reductase: NIES3275_20770.
Pyruvate <=> Phosphoenolpyruvate. ATP + Pyruvate <=> ADP + Phosphoenolpyruvate (R00200, EC 2.7.1.40). Catalysed by pyruvate kinase: pykF4 (NIES3275_00560), NIES3275_45160, NIES3275_59170.
Phosphoenolpyruvate <=> 3-Phosphonopyruvate (R00661, EC 5.4.2.9). Catalysed by phosphoenolpyruvate phosphomutase: NIES3275_60670.
3-Phosphonopyruvate <=> Phosphonoacetaldehyde. 3-Phosphonopyruvate <=> Phosphonoacetaldehyde + CO2 (R04053, EC 4.1.1.82). Catalysed by phosphonopyruvate decarboxylase: NIES3275_60660.
Pyruvate <=> Acetyl-CoA. Pyruvate + CoA + NAD+ <=> Acetyl-CoA + CO2 + NADH + H+ (R00209, EC 1.2.1.104). Catalysed by pyruvate dehydrogenase E1 component subunit alpha: NIES3275_19140; pyruvate dehydrogenase E1 component subunit beta: NIES3275_38830; dihydrolipoyl dehydrogenase: NIES3275_41250; pyruvate dehydrogenase E2 component (dihydrolipoyllysine-residue acetyltransferase): NIES3275_67070.
Succinate semialdehyde <=> Succinate. Succinate semialdehyde + NAD+ + H2O <=> Succinate + NADH + H+ (R00713, EC 1.2.1.16). Catalysed by succinate-semialdehyde dehydrogenase / glutarate-semialdehyde dehydrogenase: NIES3275_47190.
Succinate semialdehyde <=> Succinate. Succinate semialdehyde + NADP+ + H2O <=> Succinate + NADPH + H+ (R00714, EC 1.2.1.16, 1.2.1.79). Catalysed by succinate-semialdehyde dehydrogenase / glutarate-semialdehyde dehydrogenase: NIES3275_47190.
